A KEGG organism pathway
Organism: Aeromonas salmonicida O23A (Prokaryotes > Bacteria > other Gammaproteobacteria > Aeromonas)
Projected from a reference pathway through KEGG orthologs, so not all of it need apply to this organism.

Reaction sequence 1:
1. Pantothenate => D-4'-Phosphopantothenate. ATP + Pantothenate <=> ADP + D-4'-Phosphopantothenate (R03018, EC 2.7.1.33). Catalysed by type I pantothenate kinase: O23A_p3981.
2. D-4'-Phosphopantothenate => (R)-4'-Phosphopantothenoyl-L-cysteine. CTP + D-4'-Phosphopantothenate + L-Cysteine <=> CMP + Diphosphate + (R)-4'-Phosphopantothenoyl-L-cysteine (R04231, EC 6.3.2.5). Catalysed by phosphopantothenoylcysteine decarboxylase / phosphopantothenate---cysteine ligase: O23A_p3542.
3. (R)-4'-Phosphopantothenoyl-L-cysteine => Pantetheine 4'-phosphate. (R)-4'-Phosphopantothenoyl-L-cysteine <=> Pantetheine 4'-phosphate + CO2 (R03269, EC 4.1.1.36). Catalysed by phosphopantothenoylcysteine decarboxylase / phosphopantothenate---cysteine ligase: O23A_p3542.
4. Pantetheine 4'-phosphate <=> Dephospho-CoA. ATP + Pantetheine 4'-phosphate <=> Diphosphate + Dephospho-CoA (R03035, EC 2.7.7.3). Catalysed by pantetheine-phosphate adenylyltransferase: O23A_p3535.
5. Dephospho-CoA => CoA. ATP + Dephospho-CoA <=> ADP + CoA (R00130, EC 2.7.1.24). Catalysed by dephospho-CoA kinase: O23A_p3223.

Reaction sequence 2 (genes listed for only part of it):
1. L-Valine <=> 3-Methyl-2-oxobutanoic acid. L-Valine + 2-Oxoglutarate <=> 3-Methyl-2-oxobutanoic acid + L-Glutamate (R01214, EC 2.6.1.42). Catalysed by branched-chain amino acid aminotransferase: O23A_p3814.
2. 3-Methyl-2-oxobutanoic acid => 2-Dehydropantoate. 5,10-Methylenetetrahydrofolate + 3-Methyl-2-oxobutanoic acid + H2O <=> Tetrahydrofolate + 2-Dehydropantoate (R01226, EC 2.1.2.11). Catalysed by 3-methyl-2-oxobutanoate hydroxymethyltransferase: O23A_p2821.
3. 2-Dehydropantoate <=> (R)-Pantoate. (R)-Pantoate + NADP+ <=> 2-Dehydropantoate + NADPH + H+ (R02472, EC 1.1.1.169). Catalysed by 2-dehydropantoate 2-reductase: O23A_p2494.
4. New starting compound: L-Aspartate => beta-Alanine. Reaction R00489. No gene is listed for this step.
5. (R)-Pantoate + beta-Alanine => Pantothenate. ATP + (R)-Pantoate + beta-Alanine <=> AMP + Diphosphate + Pantothenate (R02473, EC 6.3.2.1). Catalysed by pantoate--beta-alanine ligase: O23A_p2822.

Further reactions:
Pantetheine 4'-phosphate <=> Dephospho-CoA. Dephospho-CoA + H2O <=> Pantetheine 4'-phosphate + AMP (R03036, EC 3.6.1.9). Catalysed by nucleoside triphosphate diphosphatase: O23A_p4474.
CoA + Apo-[acyl-carrier protein] => Acyl-carrier protein + Adenosine 3',5'-bisphosphate. CoA + Apo-[acyl-carrier protein] <=> Adenosine 3',5'-bisphosphate + Acyl-carrier protein (R01625, EC 2.7.8.7, 2.7.8.-). Catalysed by enterobactin synthetase component D / holo-[acyl-carrier protein] synthase: O23A_p1135; 4'-phosphopantetheinyl transferase: O23A_p0465.
Acyl-carrier protein => Pantetheine 4'-phosphate + Apo-[acyl-carrier protein]. Acyl-carrier protein + H2O <=> Pantetheine 4'-phosphate + Apo-[acyl-carrier protein] (R01623, EC 3.1.4.14). Catalysed by acyl carrier protein phosphodiesterase: O23A_p1886.
Pyruvate => (S)-2-Acetolactate. (S)-2-Acetolactate + CO2 <=> 2 Pyruvate (R00226, EC 2.2.1.6). Catalysed by acetolactate synthase I/II/III large subunit: O23A_p2496, O23A_p2777, O23A_p3812; acetolactate synthase I/III small subunit: O23A_p2776; acetolactate synthase II small subunit: O23A_p3813.
(S)-2-Acetolactate => (R)-2,3-Dihydroxy-3-methylbutanoate. (R)-2,3-Dihydroxy-3-methylbutanoate + NADP+ <=> (S)-2-Acetolactate + NADPH + H+ (R04439, EC 1.1.1.86). Catalysed by ketol-acid reductoisomerase: O23A_p3548.
(R)-2,3-Dihydroxy-3-methylbutanoate => 3-Methyl-2-oxobutanoic acid. (R)-2,3-Dihydroxy-3-methylbutanoate <=> 3-Methyl-2-oxobutanoic acid + H2O (R04441, EC 4.2.1.9). Catalysed by dihydroxy-acid dehydratase: O23A_p3815.
Pantetheine => Pantetheine 4'-phosphate. ATP + Pantetheine <=> ADP + Pantetheine 4'-phosphate (R02971, EC 2.7.1.33). Catalysed by type I pantothenate kinase: O23A_p3981.
N-((R)-Pantothenoyl)-L-cysteine => (R)-4'-Phosphopantothenoyl-L-cysteine. ATP + N-((R)-Pantothenoyl)-L-cysteine <=> ADP + (R)-4'-Phosphopantothenoyl-L-cysteine (R04391, EC 2.7.1.33). Catalysed by type I pantothenate kinase: O23A_p3981.

The pathway described above: Pantothenate and CoA biosynthesis - Aeromonas salmonicida O23A
KEGG pathway aeo00770
Class: Metabolism > Metabolism of cofactors and vitamins

Modules complete in this genome:
Valine/isoleucine biosynthesis, pyruvate => valine / 2-oxobutanoate => isoleucine (M00019)
Coenzyme A biosynthesis, pantothenate => CoA (M00120)
